One subsystem of AraGEM2010_copy (LucianaMartins26/DielModels), a genome-scale metabolic model of Arabidopsis thaliana: 150 reactions and 32 genes.
The model file names no subsystems; reactions are grouped by the subsystem or pathway that their identifiers have in BiGG, VMH, KEGG or MetaCyc, so a group may be only a fragment of its pathway.

- ATP_c + Acetyl-CoA + HCO3- => ADP_c + Malonyl-CoA + Orthophosphate_c in the c_Day. acetyl-CoA carboxylase 1 (ACC1), encoded by ACC1 or CAC3.
- Malonyl-CoA <=> CoA_c + Malonyl-[acyl-carrier protein] in the c_Day. expressed protein, no gene assigned.
- Acetyl-CoA <=> Acetyl-[acyl-carrier protein] + CoA_c in the c_Day. 3-oxoacyl-[acyl-carrier-protein] synthase III, chloroplast / beta-ketoacyl-ACP synthase III / 3-ketoacyl-acyl carrier protein synthase III (KAS III), encoded by KAS III or AT2G04540.
- Acetyl-[acyl-carrier protein] + Malonyl-[acyl-carrier protein] => Acetoacetyl-[acp] + CO2_c in the c_Day. 3-oxoacyl-[acyl-carrier-protein] synthase III, chloroplast / beta-ketoacyl-ACP synthase III / 3-ketoacyl-acyl carrier protein synthase III (KAS III), encoded by KAS III or AT2G04540.
- NADP+ + (3R)-3-Hydroxybutanoyl-[acyl-carrier protein] <=> Acetoacetyl-[acp] + NADPH in the c_Day. 3-oxoacyl-[acyl-carrier protein] reductase, chloroplast / 3-ketoacyl-acyl carrier protein reductase, no gene assigned.
- Dodecanoyl-[acyl-carrier protein] + Malonyl-[acyl-carrier protein] => 3-Oxotetradecanoyl-[acp] + CO2_c in the c_Day. 3-oxoacyl-[acyl-carrier-protein] synthase III, chloroplast / beta-ketoacyl-ACP synthase III / 3-ketoacyl-acyl carrier protein synthase III (KAS III), encoded by KAS III or AT2G04540.
- NADP+ + (3R)-3-Hydroxytetradecanoyl-[acyl-carrier protein] <=> 3-Oxotetradecanoyl-[acp] + NADPH in the c_Day. 3-oxoacyl-[acyl-carrier protein] reductase, chloroplast / 3-ketoacyl-acyl carrier protein reductase, no gene assigned.
- Butyryl-[acp] + Malonyl-[acyl-carrier protein] => 3-Oxohexanoyl-[acp] + CO2_c in the c_Day. 3-oxoacyl-[acyl-carrier-protein] synthase III, chloroplast / beta-ketoacyl-ACP synthase III / 3-ketoacyl-acyl carrier protein synthase III (KAS III), encoded by KAS III or AT2G04540.
- NADP+ + (R)-3-Hydroxyhexanoyl-[acp] <=> 3-Oxohexanoyl-[acp] + NADPH in the c_Day. 3-oxoacyl-[acyl-carrier protein] reductase, chloroplast / 3-ketoacyl-acyl carrier protein reductase, no gene assigned.
- Hexanoyl-[acp] + Malonyl-[acyl-carrier protein] => 3-Oxooctanoyl-[acp] + CO2_c in the c_Day. 3-oxoacyl-[acyl-carrier-protein] synthase III, chloroplast / beta-ketoacyl-ACP synthase III / 3-ketoacyl-acyl carrier protein synthase III (KAS III), encoded by KAS III or AT2G04540.
- NADP+ + (3R)-3-Hydroxyoctanoyl-[acyl-carrier protein] <=> 3-Oxooctanoyl-[acp] + NADPH in the c_Day. 3-oxoacyl-[acyl-carrier protein] reductase, chloroplast / 3-ketoacyl-acyl carrier protein reductase, no gene assigned.
- Malonyl-[acyl-carrier protein] + Octanoyl-[acp] => 3-Oxodecanoyl-[acp] + CO2_c in the c_Day. 3-oxoacyl-[acyl-carrier-protein] synthase III, chloroplast / beta-ketoacyl-ACP synthase III / 3-ketoacyl-acyl carrier protein synthase III (KAS III), encoded by KAS III or AT2G04540.
- NADP+ + (3R)-3-Hydroxydecanoyl-[acyl-carrier protein] <=> 3-Oxodecanoyl-[acp] + NADPH in the c_Day. 3-oxoacyl-[acyl-carrier protein] reductase, chloroplast / 3-ketoacyl-acyl carrier protein reductase, no gene assigned.
- Decanoyl-[acp] + Malonyl-[acyl-carrier protein] => 3-Oxododecanoyl-[acp] + CO2_c in the c_Day. 3-oxoacyl-[acyl-carrier-protein] synthase III, chloroplast / beta-ketoacyl-ACP synthase III / 3-ketoacyl-acyl carrier protein synthase III (KAS III), encoded by KAS III or AT2G04540.
- NADP+ + (R)-3-Hydroxydodecanoyl-[acp] <=> 3-Oxododecanoyl-[acp] + NADPH in the c_Day. 3-oxoacyl-[acyl-carrier protein] reductase, chloroplast / 3-ketoacyl-acyl carrier protein reductase, no gene assigned.
- Malonyl-[acyl-carrier protein] + Tetradecanoyl-[acp] => 3-Oxohexadecanoyl-[acp] + CO2_c in the c_Day. 3-oxoacyl-[acyl-carrier-protein] synthase III, chloroplast / beta-ketoacyl-ACP synthase III / 3-ketoacyl-acyl carrier protein synthase III (KAS III), encoded by KAS III or AT2G04540.
- NADP+ + (3R)-3-Hydroxypalmitoyl-[acyl-carrier protein] <=> 3-Oxohexadecanoyl-[acp] + NADPH in the c_Day. 3-oxoacyl-[acyl-carrier protein] reductase, chloroplast / 3-ketoacyl-acyl carrier protein reductase, no gene assigned.
- Hexadecanoyl-[acp] + Malonyl-[acyl-carrier protein] => 3-Oxostearoyl-[acp] + CO2_c in the c_Day. FAB1 (FATTY ACID BIOSYNTHESIS 1); fatty-acid synthase, encoded by FAB1 or AT2G04540.
- 3-Oxostearoyl-[acp] + H+_c + NADPH => 3-Hydroxyoctadecanoyl-[acp] + NADP+ in the c_Day. 3-oxoacyl-(acyl-carrier protein) reductase, chloroplast / 3-ketoacyl-acyl carrier protein reductase, encoded by AT1G24360 or AT1G63380 or AT3G03980 or AT3G04000 or AT4G13180.
- 3-Hydroxyoctadecanoyl-[acp] => H2O_c + (2E)-Octadecenoyl-[acp] in the c_Day. beta-hydroxyacyl-ACP dehydratase, putative, encoded by AT2G22230 or AT5G10160 or PAS2.
- (3R)-3-Hydroxybutanoyl-[acyl-carrier protein] <=> But-2-enoyl-[acyl-carrier protein] + H2O_c in the c_Day. crotonoyl-[acyl-carrier-protein] hydratase, no gene assigned.
- Butyryl-[acp] + NAD+ <=> But-2-enoyl-[acyl-carrier protein] + NADH in the c_Day. enoyl-[acyl-carrier protein] reductase [NADH], chloroplast, putative / NADH-dependent enoyl-ACP reductase, putative, no gene assigned.
- (R)-3-Hydroxyhexanoyl-[acp] <=> H2O_c + trans-Hex-2-enoyl-[acp] in the c_Day. fatty-acid synthase, encoded by NF.
- (3R)-3-Hydroxyoctanoyl-[acyl-carrier protein] <=> H2O_c + trans-Oct-2-enoyl-[acp] in the c_Day. fatty-acid synthase, no gene assigned.
- (3R)-3-Hydroxydecanoyl-[acyl-carrier protein] <=> H2O_c + trans-Dec-2-enoyl-[acp] in the c_Day. fatty-acid synthase, no gene assigned.
- (R)-3-Hydroxydodecanoyl-[acp] <=> H2O_c + trans-Dodec-2-enoyl-[acp] in the c_Day. fatty-acid synthase, no gene assigned.
- (3R)-3-Hydroxytetradecanoyl-[acyl-carrier protein] <=> H2O_c + trans-Tetradec-2-enoyl-[acp] in the c_Day. fatty-acid synthase, no gene assigned.
- (3R)-3-Hydroxypalmitoyl-[acyl-carrier protein] <=> H2O_c + trans-Hexadec-2-enoyl-[acp] in the c_Day. fatty-acid synthase, no gene assigned.
- H2O_c + Hexadecanoyl-[acp] <=> Hexadecanoic acid in the c_Day. Oleoyl-[acyl-carrier-protein] hydrolase, no gene assigned.
- H2O_c + Octanoyl-[acp] => Octanoic acid in the c_Day. FATB (FATTY ACYL-ACP THIOESTERASES B); acyl carrier/ acyl-ACP thioesterase, encoded by FATB.
- Decanoyl-[acp] + H2O_c => Decanoic acid in the c_Day. FATB (FATTY ACYL-ACP THIOESTERASES B); acyl carrier/ acyl-ACP thioesterase, encoded by FATB.
- H2O_c + Tetradecanoyl-[acp] => Tetradecanoic acid in the c_Day. FATB (FATTY ACYL-ACP THIOESTERASES B); acyl carrier/ acyl-ACP thioesterase, encoded by FATB.
- H2O_c + Hexadecenoyl-[acyl-carrier protein] => (9Z)-Hexadecenoic acid in the c_Day. FATB (FATTY ACYL-ACP THIOESTERASES B); acyl carrier/ acyl-ACP thioesterase, encoded by FATB or FaTA.
- H2O_c + Octadecanoyl-[acyl-carrier protein] => Octadecanoic acid in the c_Day. FATB (FATTY ACYL-ACP THIOESTERASES B); acyl carrier/ acyl-ACP thioesterase, encoded by FATB or FaTA.
- Hexadecanoyl-[acp] + NAD+ <=> NADH + trans-Hexadec-2-enoyl-[acp] in the c_Day. enoyl-[acyl-carrier protein] reductase [NADH], chloroplast, putative / NADH-dependent enoyl-ACP reductase, putative, no gene assigned.
- NAD+ + Tetradecanoyl-[acp] <=> NADH + trans-Tetradec-2-enoyl-[acp] in the c_Day. enoyl-[acyl-carrier protein] reductase [NADH], chloroplast, putative / NADH-dependent enoyl-ACP reductase, putative, no gene assigned.
- Dodecanoyl-[acyl-carrier protein] + NAD+ <=> NADH + trans-Dodec-2-enoyl-[acp] in the c_Day. enoyl-[acyl-carrier protein] reductase [NADH], chloroplast, putative / NADH-dependent enoyl-ACP reductase, putative, no gene assigned.
- Decanoyl-[acp] + NAD+ <=> NADH + trans-Dec-2-enoyl-[acp] in the c_Day. enoyl-[acyl-carrier protein] reductase [NADH], chloroplast, putative / NADH-dependent enoyl-ACP reductase, putative, no gene assigned.
- NAD+ + Octanoyl-[acp] <=> NADH + trans-Oct-2-enoyl-[acp] in the c_Day. enoyl-[acyl-carrier protein] reductase [NADH], chloroplast, putative / NADH-dependent enoyl-ACP reductase, putative, no gene assigned.
- Hexanoyl-[acp] + NAD+ <=> NADH + trans-Hex-2-enoyl-[acp] in the c_Day. enoyl-[acyl-carrier protein] reductase [NADH], chloroplast, putative / NADH-dependent enoyl-ACP reductase, putative, no gene assigned.
- H+_c + NADH + (2E)-Octadecenoyl-[acp] <=> NAD+ + Octadecanoyl-[acyl-carrier protein] in the c_Day. MOD1 (MOSAIC DEATH 1); enoyl-[acyl-carrier-protein] reductase (NADH)/ oxidoreductase, encoded by MOD1 or CER10.
- ATP_p + Acetyl-CoA + HCO3- => ADP_p + Malonyl-CoA + Orthophosphate_p in the p_Day. acetyl-CoA carboxylase 1 (ACC1), encoded by ACC1 or CAC3.
- Malonyl-CoA <=> CoA + Malonyl-[acyl-carrier protein] in the p_Day. expressed protein, no gene assigned.
- Acetyl-[acyl-carrier protein] + Malonyl-[acyl-carrier protein] => Acetoacetyl-[acp] + CO2_p in the p_Day. 3-oxoacyl-[acyl-carrier-protein] synthase III, chloroplast / beta-ketoacyl-ACP synthase III / 3-ketoacyl-acyl carrier protein synthase III (KAS III), encoded by KAS III or AT2G04540.
- NADP+ + (3R)-3-Hydroxybutanoyl-[acyl-carrier protein] <=> Acetoacetyl-[acp] + NADPH in the p_Day. 3-oxoacyl-[acyl-carrier protein] reductase, chloroplast / 3-ketoacyl-acyl carrier protein reductase, no gene assigned.
- Dodecanoyl-[acyl-carrier protein] + Malonyl-[acyl-carrier protein] => 3-Oxotetradecanoyl-[acp] + CO2_p in the p_Day. 3-oxoacyl-[acyl-carrier-protein] synthase III, chloroplast / beta-ketoacyl-ACP synthase III / 3-ketoacyl-acyl carrier protein synthase III (KAS III), encoded by KAS III or AT2G04540.
- NADP+ + (3R)-3-Hydroxytetradecanoyl-[acyl-carrier protein] <=> 3-Oxotetradecanoyl-[acp] + NADPH in the p_Day. 3-oxoacyl-[acyl-carrier protein] reductase, chloroplast / 3-ketoacyl-acyl carrier protein reductase, no gene assigned.
- Butyryl-[acp] + Malonyl-[acyl-carrier protein] => 3-Oxohexanoyl-[acp] + CO2_p in the p_Day. 3-oxoacyl-[acyl-carrier-protein] synthase III, chloroplast / beta-ketoacyl-ACP synthase III / 3-ketoacyl-acyl carrier protein synthase III (KAS III), encoded by KAS III or AT2G04540.
- NADP+ + (R)-3-Hydroxyhexanoyl-[acp] <=> 3-Oxohexanoyl-[acp] + NADPH in the p_Day. 3-oxoacyl-[acyl-carrier protein] reductase, chloroplast / 3-ketoacyl-acyl carrier protein reductase, no gene assigned.
- Hexanoyl-[acp] + Malonyl-[acyl-carrier protein] => 3-Oxooctanoyl-[acp] + CO2_p in the p_Day. 3-oxoacyl-[acyl-carrier-protein] synthase III, chloroplast / beta-ketoacyl-ACP synthase III / 3-ketoacyl-acyl carrier protein synthase III (KAS III), encoded by KAS III or AT2G04540.
- NADP+ + (3R)-3-Hydroxyoctanoyl-[acyl-carrier protein] <=> 3-Oxooctanoyl-[acp] + NADPH in the p_Day. 3-oxoacyl-[acyl-carrier protein] reductase, chloroplast / 3-ketoacyl-acyl carrier protein reductase, no gene assigned.
- Malonyl-[acyl-carrier protein] + Octanoyl-[acp] => 3-Oxodecanoyl-[acp] + CO2_p in the p_Day. 3-oxoacyl-[acyl-carrier-protein] synthase III, chloroplast / beta-ketoacyl-ACP synthase III / 3-ketoacyl-acyl carrier protein synthase III (KAS III), encoded by KAS III or AT2G04540.
- NADP+ + (3R)-3-Hydroxydecanoyl-[acyl-carrier protein] <=> 3-Oxodecanoyl-[acp] + NADPH in the p_Day. 3-oxoacyl-[acyl-carrier protein] reductase, chloroplast / 3-ketoacyl-acyl carrier protein reductase, no gene assigned.
- Decanoyl-[acp] + Malonyl-[acyl-carrier protein] => 3-Oxododecanoyl-[acp] + CO2_p in the p_Day. 3-oxoacyl-[acyl-carrier-protein] synthase III, chloroplast / beta-ketoacyl-ACP synthase III / 3-ketoacyl-acyl carrier protein synthase III (KAS III), encoded by KAS III or AT2G04540.
- NADP+ + (R)-3-Hydroxydodecanoyl-[acp] <=> 3-Oxododecanoyl-[acp] + NADPH in the p_Day. 3-oxoacyl-[acyl-carrier protein] reductase, chloroplast / 3-ketoacyl-acyl carrier protein reductase, no gene assigned.
- Malonyl-[acyl-carrier protein] + Tetradecanoyl-[acp] => 3-Oxohexadecanoyl-[acp] + CO2_p in the p_Day. 3-oxoacyl-[acyl-carrier-protein] synthase III, chloroplast / beta-ketoacyl-ACP synthase III / 3-ketoacyl-acyl carrier protein synthase III (KAS III), encoded by KAS III or AT2G04540.
- NADP+ + (3R)-3-Hydroxypalmitoyl-[acyl-carrier protein] <=> 3-Oxohexadecanoyl-[acp] + NADPH in the p_Day. 3-oxoacyl-[acyl-carrier protein] reductase, chloroplast / 3-ketoacyl-acyl carrier protein reductase, no gene assigned.
- ATP_x + CoA_x + Hexadecanoic acid_x <=> AMP_x + Palmitoyl-CoA + Pyrophosphate_x in the x_Day. long-chain-fatty-acid--CoA ligase / long-chain acyl-CoA synthetase (LACS6), encoded by LACS2 or LACS3 or LACS9 or LACS6 or AT4G11030 or AAE15 or LACS4 or LACS7.
- Acetyl-CoA <=> Acetyl-[acyl-carrier protein] + CoA in the p_Day. 3-oxoacyl-[acyl-carrier-protein] synthase III, chloroplast / beta-ketoacyl-ACP synthase III / 3-ketoacyl-acyl carrier protein synthase III (KAS III), encoded by KAS III or AT2G04540.
- Butyryl-[acp] + NAD+ <=> But-2-enoyl-[acyl-carrier protein] + NADH in the p_Day. enoyl-[acyl-carrier protein] reductase [NADH], chloroplast, putative / NADH-dependent enoyl-ACP reductase, putative, no gene assigned.
- (3R)-3-Hydroxybutanoyl-[acyl-carrier protein] <=> But-2-enoyl-[acyl-carrier protein] + H2O_p in the p_Day. crotonoyl-[acyl-carrier-protein] hydratase, no gene assigned.
- (R)-3-Hydroxyhexanoyl-[acp] <=> H2O_p + trans-Hex-2-enoyl-[acp] in the p_Day. fatty-acid synthase, encoded by NF.
- (3R)-3-Hydroxyoctanoyl-[acyl-carrier protein] <=> H2O_p + trans-Oct-2-enoyl-[acp] in the p_Day. fatty-acid synthase, no gene assigned.
- (3R)-3-Hydroxydecanoyl-[acyl-carrier protein] <=> H2O_p + trans-Dec-2-enoyl-[acp] in the p_Day. fatty-acid synthase, no gene assigned.
- (R)-3-Hydroxydodecanoyl-[acp] <=> H2O_p + trans-Dodec-2-enoyl-[acp] in the p_Day. fatty-acid synthase, no gene assigned.
- (3R)-3-Hydroxytetradecanoyl-[acyl-carrier protein] <=> H2O_p + trans-Tetradec-2-enoyl-[acp] in the p_Day. fatty-acid synthase, no gene assigned.
- (3R)-3-Hydroxypalmitoyl-[acyl-carrier protein] <=> H2O_p + trans-Hexadec-2-enoyl-[acp] in the p_Day. fatty-acid synthase, no gene assigned.
- H2O_p + Hexadecanoyl-[acp] <=> Hexadecanoic acid_p in the p_Day. Oleoyl-[acyl-carrier-protein] hydrolase, no gene assigned.
- Hexadecanoyl-[acp] + NAD+ <=> NADH + trans-Hexadec-2-enoyl-[acp] in the p_Day. enoyl-[acyl-carrier protein] reductase [NADH], chloroplast, putative / NADH-dependent enoyl-ACP reductase, putative, no gene assigned.
- NAD+ + Tetradecanoyl-[acp] <=> NADH + trans-Tetradec-2-enoyl-[acp] in the p_Day. enoyl-[acyl-carrier protein] reductase [NADH], chloroplast, putative / NADH-dependent enoyl-ACP reductase, putative, no gene assigned.
- Dodecanoyl-[acyl-carrier protein] + NAD+ <=> NADH + trans-Dodec-2-enoyl-[acp] in the p_Day. enoyl-[acyl-carrier protein] reductase [NADH], chloroplast, putative / NADH-dependent enoyl-ACP reductase, putative, no gene assigned.
- Decanoyl-[acp] + NAD+ <=> NADH + trans-Dec-2-enoyl-[acp] in the p_Day. enoyl-[acyl-carrier protein] reductase [NADH], chloroplast, putative / NADH-dependent enoyl-ACP reductase, putative, no gene assigned.
- NAD+ + Octanoyl-[acp] <=> NADH + trans-Oct-2-enoyl-[acp] in the p_Day. enoyl-[acyl-carrier protein] reductase [NADH], chloroplast, putative / NADH-dependent enoyl-ACP reductase, putative, no gene assigned.
- Hexanoyl-[acp] + NAD+ <=> NADH + trans-Hex-2-enoyl-[acp] in the p_Day. enoyl-[acyl-carrier protein] reductase [NADH], chloroplast, putative / NADH-dependent enoyl-ACP reductase, putative, no gene assigned.
- Hexadecanoyl-[acp] + Oxygen_c + Reduced acceptor => Acceptor + 2 H2O_c + Hexadecenoyl-[acyl-carrier protein] in the c_Day. acyl-(acyl-carrier-protein) desaturase, putative / stearoyl-ACP desaturase, putative, encoded by FTM1 or AT3G02610 or AT3G02620 or AT3G02630 or AT5G16230 or AT5G16240.
- ATP_c + Acetyl-CoA + HCO3- => ADP_c + Malonyl-CoA + Orthophosphate_c in the c_Night. acetyl-CoA carboxylase 1 (ACC1), encoded by ACC1 or CAC3.
- Malonyl-CoA <=> CoA_c + Malonyl-[acyl-carrier protein] in the c_Night. expressed protein, no gene assigned.
- Acetyl-CoA <=> Acetyl-[acyl-carrier protein] + CoA_c in the c_Night. 3-oxoacyl-[acyl-carrier-protein] synthase III, chloroplast / beta-ketoacyl-ACP synthase III / 3-ketoacyl-acyl carrier protein synthase III (KAS III), encoded by KAS III or AT2G04540.
- Acetyl-[acyl-carrier protein] + Malonyl-[acyl-carrier protein] => Acetoacetyl-[acp] + CO2_c in the c_Night. 3-oxoacyl-[acyl-carrier-protein] synthase III, chloroplast / beta-ketoacyl-ACP synthase III / 3-ketoacyl-acyl carrier protein synthase III (KAS III), encoded by KAS III or AT2G04540.
- NADP+ + (3R)-3-Hydroxybutanoyl-[acyl-carrier protein] <=> Acetoacetyl-[acp] + NADPH in the c_Night. 3-oxoacyl-[acyl-carrier protein] reductase, chloroplast / 3-ketoacyl-acyl carrier protein reductase, no gene assigned.
- Dodecanoyl-[acyl-carrier protein] + Malonyl-[acyl-carrier protein] => 3-Oxotetradecanoyl-[acp] + CO2_c in the c_Night. 3-oxoacyl-[acyl-carrier-protein] synthase III, chloroplast / beta-ketoacyl-ACP synthase III / 3-ketoacyl-acyl carrier protein synthase III (KAS III), encoded by KAS III or AT2G04540.
- NADP+ + (3R)-3-Hydroxytetradecanoyl-[acyl-carrier protein] <=> 3-Oxotetradecanoyl-[acp] + NADPH in the c_Night. 3-oxoacyl-[acyl-carrier protein] reductase, chloroplast / 3-ketoacyl-acyl carrier protein reductase, no gene assigned.
- Butyryl-[acp] + Malonyl-[acyl-carrier protein] => 3-Oxohexanoyl-[acp] + CO2_c in the c_Night. 3-oxoacyl-[acyl-carrier-protein] synthase III, chloroplast / beta-ketoacyl-ACP synthase III / 3-ketoacyl-acyl carrier protein synthase III (KAS III), encoded by KAS III or AT2G04540.
- NADP+ + (R)-3-Hydroxyhexanoyl-[acp] <=> 3-Oxohexanoyl-[acp] + NADPH in the c_Night. 3-oxoacyl-[acyl-carrier protein] reductase, chloroplast / 3-ketoacyl-acyl carrier protein reductase, no gene assigned.
- Hexanoyl-[acp] + Malonyl-[acyl-carrier protein] => 3-Oxooctanoyl-[acp] + CO2_c in the c_Night. 3-oxoacyl-[acyl-carrier-protein] synthase III, chloroplast / beta-ketoacyl-ACP synthase III / 3-ketoacyl-acyl carrier protein synthase III (KAS III), encoded by KAS III or AT2G04540.
- NADP+ + (3R)-3-Hydroxyoctanoyl-[acyl-carrier protein] <=> 3-Oxooctanoyl-[acp] + NADPH in the c_Night. 3-oxoacyl-[acyl-carrier protein] reductase, chloroplast / 3-ketoacyl-acyl carrier protein reductase, no gene assigned.
- Malonyl-[acyl-carrier protein] + Octanoyl-[acp] => 3-Oxodecanoyl-[acp] + CO2_c in the c_Night. 3-oxoacyl-[acyl-carrier-protein] synthase III, chloroplast / beta-ketoacyl-ACP synthase III / 3-ketoacyl-acyl carrier protein synthase III (KAS III), encoded by KAS III or AT2G04540.
- NADP+ + (3R)-3-Hydroxydecanoyl-[acyl-carrier protein] <=> 3-Oxodecanoyl-[acp] + NADPH in the c_Night. 3-oxoacyl-[acyl-carrier protein] reductase, chloroplast / 3-ketoacyl-acyl carrier protein reductase, no gene assigned.
- Decanoyl-[acp] + Malonyl-[acyl-carrier protein] => 3-Oxododecanoyl-[acp] + CO2_c in the c_Night. 3-oxoacyl-[acyl-carrier-protein] synthase III, chloroplast / beta-ketoacyl-ACP synthase III / 3-ketoacyl-acyl carrier protein synthase III (KAS III), encoded by KAS III or AT2G04540.
- NADP+ + (R)-3-Hydroxydodecanoyl-[acp] <=> 3-Oxododecanoyl-[acp] + NADPH in the c_Night. 3-oxoacyl-[acyl-carrier protein] reductase, chloroplast / 3-ketoacyl-acyl carrier protein reductase, no gene assigned.
- Malonyl-[acyl-carrier protein] + Tetradecanoyl-[acp] => 3-Oxohexadecanoyl-[acp] + CO2_c in the c_Night. 3-oxoacyl-[acyl-carrier-protein] synthase III, chloroplast / beta-ketoacyl-ACP synthase III / 3-ketoacyl-acyl carrier protein synthase III (KAS III), encoded by KAS III or AT2G04540.
- NADP+ + (3R)-3-Hydroxypalmitoyl-[acyl-carrier protein] <=> 3-Oxohexadecanoyl-[acp] + NADPH in the c_Night. 3-oxoacyl-[acyl-carrier protein] reductase, chloroplast / 3-ketoacyl-acyl carrier protein reductase, no gene assigned.
- Hexadecanoyl-[acp] + Malonyl-[acyl-carrier protein] => 3-Oxostearoyl-[acp] + CO2_c in the c_Night. FAB1 (FATTY ACID BIOSYNTHESIS 1); fatty-acid synthase, encoded by FAB1 or AT2G04540.
- 3-Oxostearoyl-[acp] + H+_c + NADPH => 3-Hydroxyoctadecanoyl-[acp] + NADP+ in the c_Night. 3-oxoacyl-(acyl-carrier protein) reductase, chloroplast / 3-ketoacyl-acyl carrier protein reductase, encoded by AT1G24360 or AT1G63380 or AT3G03980 or AT3G04000 or AT4G13180.
- 3-Hydroxyoctadecanoyl-[acp] => H2O_c + (2E)-Octadecenoyl-[acp] in the c_Night. beta-hydroxyacyl-ACP dehydratase, putative, encoded by AT2G22230 or AT5G10160 or PAS2.
- (3R)-3-Hydroxybutanoyl-[acyl-carrier protein] <=> But-2-enoyl-[acyl-carrier protein] + H2O_c in the c_Night. crotonoyl-[acyl-carrier-protein] hydratase, no gene assigned.
- Butyryl-[acp] + NAD+ <=> But-2-enoyl-[acyl-carrier protein] + NADH in the c_Night. enoyl-[acyl-carrier protein] reductase [NADH], chloroplast, putative / NADH-dependent enoyl-ACP reductase, putative, no gene assigned.
- (R)-3-Hydroxyhexanoyl-[acp] <=> H2O_c + trans-Hex-2-enoyl-[acp] in the c_Night. fatty-acid synthase, encoded by NF.
- (3R)-3-Hydroxyoctanoyl-[acyl-carrier protein] <=> H2O_c + trans-Oct-2-enoyl-[acp] in the c_Night. fatty-acid synthase, no gene assigned.
- (3R)-3-Hydroxydecanoyl-[acyl-carrier protein] <=> H2O_c + trans-Dec-2-enoyl-[acp] in the c_Night. fatty-acid synthase, no gene assigned.
- (R)-3-Hydroxydodecanoyl-[acp] <=> H2O_c + trans-Dodec-2-enoyl-[acp] in the c_Night. fatty-acid synthase, no gene assigned.
- (3R)-3-Hydroxytetradecanoyl-[acyl-carrier protein] <=> H2O_c + trans-Tetradec-2-enoyl-[acp] in the c_Night. fatty-acid synthase, no gene assigned.
- (3R)-3-Hydroxypalmitoyl-[acyl-carrier protein] <=> H2O_c + trans-Hexadec-2-enoyl-[acp] in the c_Night. fatty-acid synthase, no gene assigned.
- H2O_c + Hexadecanoyl-[acp] <=> Hexadecanoic acid in the c_Night. Oleoyl-[acyl-carrier-protein] hydrolase, no gene assigned.
- H2O_c + Octanoyl-[acp] => Octanoic acid in the c_Night. FATB (FATTY ACYL-ACP THIOESTERASES B); acyl carrier/ acyl-ACP thioesterase, encoded by FATB.
- Decanoyl-[acp] + H2O_c => Decanoic acid in the c_Night. FATB (FATTY ACYL-ACP THIOESTERASES B); acyl carrier/ acyl-ACP thioesterase, encoded by FATB.
- H2O_c + Tetradecanoyl-[acp] => Tetradecanoic acid in the c_Night. FATB (FATTY ACYL-ACP THIOESTERASES B); acyl carrier/ acyl-ACP thioesterase, encoded by FATB.
- H2O_c + Hexadecenoyl-[acyl-carrier protein] => (9Z)-Hexadecenoic acid in the c_Night. FATB (FATTY ACYL-ACP THIOESTERASES B); acyl carrier/ acyl-ACP thioesterase, encoded by FATB or FaTA.
- H2O_c + Octadecanoyl-[acyl-carrier protein] => Octadecanoic acid in the c_Night. FATB (FATTY ACYL-ACP THIOESTERASES B); acyl carrier/ acyl-ACP thioesterase, encoded by FATB or FaTA.
- Hexadecanoyl-[acp] + NAD+ <=> NADH + trans-Hexadec-2-enoyl-[acp] in the c_Night. enoyl-[acyl-carrier protein] reductase [NADH], chloroplast, putative / NADH-dependent enoyl-ACP reductase, putative, no gene assigned.
- NAD+ + Tetradecanoyl-[acp] <=> NADH + trans-Tetradec-2-enoyl-[acp] in the c_Night. enoyl-[acyl-carrier protein] reductase [NADH], chloroplast, putative / NADH-dependent enoyl-ACP reductase, putative, no gene assigned.
- Dodecanoyl-[acyl-carrier protein] + NAD+ <=> NADH + trans-Dodec-2-enoyl-[acp] in the c_Night. enoyl-[acyl-carrier protein] reductase [NADH], chloroplast, putative / NADH-dependent enoyl-ACP reductase, putative, no gene assigned.
- Decanoyl-[acp] + NAD+ <=> NADH + trans-Dec-2-enoyl-[acp] in the c_Night. enoyl-[acyl-carrier protein] reductase [NADH], chloroplast, putative / NADH-dependent enoyl-ACP reductase, putative, no gene assigned.
- NAD+ + Octanoyl-[acp] <=> NADH + trans-Oct-2-enoyl-[acp] in the c_Night. enoyl-[acyl-carrier protein] reductase [NADH], chloroplast, putative / NADH-dependent enoyl-ACP reductase, putative, no gene assigned.
- Hexanoyl-[acp] + NAD+ <=> NADH + trans-Hex-2-enoyl-[acp] in the c_Night. enoyl-[acyl-carrier protein] reductase [NADH], chloroplast, putative / NADH-dependent enoyl-ACP reductase, putative, no gene assigned.
- H+_c + NADH + (2E)-Octadecenoyl-[acp] <=> NAD+ + Octadecanoyl-[acyl-carrier protein] in the c_Night. MOD1 (MOSAIC DEATH 1); enoyl-[acyl-carrier-protein] reductase (NADH)/ oxidoreductase, encoded by MOD1 or CER10.
- ATP_p + Acetyl-CoA + HCO3- => ADP_p + Malonyl-CoA + Orthophosphate_p in the p_Night. acetyl-CoA carboxylase 1 (ACC1), encoded by ACC1 or CAC3.
- Malonyl-CoA <=> CoA + Malonyl-[acyl-carrier protein] in the p_Night. expressed protein, no gene assigned.
- Acetyl-[acyl-carrier protein] + Malonyl-[acyl-carrier protein] => Acetoacetyl-[acp] + CO2_p in the p_Night. 3-oxoacyl-[acyl-carrier-protein] synthase III, chloroplast / beta-ketoacyl-ACP synthase III / 3-ketoacyl-acyl carrier protein synthase III (KAS III), encoded by KAS III or AT2G04540.
- NADP+ + (3R)-3-Hydroxybutanoyl-[acyl-carrier protein] <=> Acetoacetyl-[acp] + NADPH in the p_Night. 3-oxoacyl-[acyl-carrier protein] reductase, chloroplast / 3-ketoacyl-acyl carrier protein reductase, no gene assigned.
- Dodecanoyl-[acyl-carrier protein] + Malonyl-[acyl-carrier protein] => 3-Oxotetradecanoyl-[acp] + CO2_p in the p_Night. 3-oxoacyl-[acyl-carrier-protein] synthase III, chloroplast / beta-ketoacyl-ACP synthase III / 3-ketoacyl-acyl carrier protein synthase III (KAS III), encoded by KAS III or AT2G04540.
- NADP+ + (3R)-3-Hydroxytetradecanoyl-[acyl-carrier protein] <=> 3-Oxotetradecanoyl-[acp] + NADPH in the p_Night. 3-oxoacyl-[acyl-carrier protein] reductase, chloroplast / 3-ketoacyl-acyl carrier protein reductase, no gene assigned.
- Butyryl-[acp] + Malonyl-[acyl-carrier protein] => 3-Oxohexanoyl-[acp] + CO2_p in the p_Night. 3-oxoacyl-[acyl-carrier-protein] synthase III, chloroplast / beta-ketoacyl-ACP synthase III / 3-ketoacyl-acyl carrier protein synthase III (KAS III), encoded by KAS III or AT2G04540.
- NADP+ + (R)-3-Hydroxyhexanoyl-[acp] <=> 3-Oxohexanoyl-[acp] + NADPH in the p_Night. 3-oxoacyl-[acyl-carrier protein] reductase, chloroplast / 3-ketoacyl-acyl carrier protein reductase, no gene assigned.
- Hexanoyl-[acp] + Malonyl-[acyl-carrier protein] => 3-Oxooctanoyl-[acp] + CO2_p in the p_Night. 3-oxoacyl-[acyl-carrier-protein] synthase III, chloroplast / beta-ketoacyl-ACP synthase III / 3-ketoacyl-acyl carrier protein synthase III (KAS III), encoded by KAS III or AT2G04540.
- NADP+ + (3R)-3-Hydroxyoctanoyl-[acyl-carrier protein] <=> 3-Oxooctanoyl-[acp] + NADPH in the p_Night. 3-oxoacyl-[acyl-carrier protein] reductase, chloroplast / 3-ketoacyl-acyl carrier protein reductase, no gene assigned.
- Malonyl-[acyl-carrier protein] + Octanoyl-[acp] => 3-Oxodecanoyl-[acp] + CO2_p in the p_Night. 3-oxoacyl-[acyl-carrier-protein] synthase III, chloroplast / beta-ketoacyl-ACP synthase III / 3-ketoacyl-acyl carrier protein synthase III (KAS III), encoded by KAS III or AT2G04540.
- NADP+ + (3R)-3-Hydroxydecanoyl-[acyl-carrier protein] <=> 3-Oxodecanoyl-[acp] + NADPH in the p_Night. 3-oxoacyl-[acyl-carrier protein] reductase, chloroplast / 3-ketoacyl-acyl carrier protein reductase, no gene assigned.
- Decanoyl-[acp] + Malonyl-[acyl-carrier protein] => 3-Oxododecanoyl-[acp] + CO2_p in the p_Night. 3-oxoacyl-[acyl-carrier-protein] synthase III, chloroplast / beta-ketoacyl-ACP synthase III / 3-ketoacyl-acyl carrier protein synthase III (KAS III), encoded by KAS III or AT2G04540.
- NADP+ + (R)-3-Hydroxydodecanoyl-[acp] <=> 3-Oxododecanoyl-[acp] + NADPH in the p_Night. 3-oxoacyl-[acyl-carrier protein] reductase, chloroplast / 3-ketoacyl-acyl carrier protein reductase, no gene assigned.
- Malonyl-[acyl-carrier protein] + Tetradecanoyl-[acp] => 3-Oxohexadecanoyl-[acp] + CO2_p in the p_Night. 3-oxoacyl-[acyl-carrier-protein] synthase III, chloroplast / beta-ketoacyl-ACP synthase III / 3-ketoacyl-acyl carrier protein synthase III (KAS III), encoded by KAS III or AT2G04540.
- NADP+ + (3R)-3-Hydroxypalmitoyl-[acyl-carrier protein] <=> 3-Oxohexadecanoyl-[acp] + NADPH in the p_Night. 3-oxoacyl-[acyl-carrier protein] reductase, chloroplast / 3-ketoacyl-acyl carrier protein reductase, no gene assigned.
- ATP_x + CoA_x + Hexadecanoic acid_x <=> AMP_x + Palmitoyl-CoA + Pyrophosphate_x in the x_Night. long-chain-fatty-acid--CoA ligase / long-chain acyl-CoA synthetase (LACS6), encoded by LACS2 or LACS3 or LACS9 or LACS6 or AT4G11030 or AAE15 or LACS4 or LACS7.
- Acetyl-CoA <=> Acetyl-[acyl-carrier protein] + CoA in the p_Night. 3-oxoacyl-[acyl-carrier-protein] synthase III, chloroplast / beta-ketoacyl-ACP synthase III / 3-ketoacyl-acyl carrier protein synthase III (KAS III), encoded by KAS III or AT2G04540.
- Butyryl-[acp] + NAD+ <=> But-2-enoyl-[acyl-carrier protein] + NADH in the p_Night. enoyl-[acyl-carrier protein] reductase [NADH], chloroplast, putative / NADH-dependent enoyl-ACP reductase, putative, no gene assigned.
- (3R)-3-Hydroxybutanoyl-[acyl-carrier protein] <=> But-2-enoyl-[acyl-carrier protein] + H2O_p in the p_Night. crotonoyl-[acyl-carrier-protein] hydratase, no gene assigned.
- (R)-3-Hydroxyhexanoyl-[acp] <=> H2O_p + trans-Hex-2-enoyl-[acp] in the p_Night. fatty-acid synthase, encoded by NF.
- (3R)-3-Hydroxyoctanoyl-[acyl-carrier protein] <=> H2O_p + trans-Oct-2-enoyl-[acp] in the p_Night. fatty-acid synthase, no gene assigned.
- (3R)-3-Hydroxydecanoyl-[acyl-carrier protein] <=> H2O_p + trans-Dec-2-enoyl-[acp] in the p_Night. fatty-acid synthase, no gene assigned.
- (R)-3-Hydroxydodecanoyl-[acp] <=> H2O_p + trans-Dodec-2-enoyl-[acp] in the p_Night. fatty-acid synthase, no gene assigned.
- (3R)-3-Hydroxytetradecanoyl-[acyl-carrier protein] <=> H2O_p + trans-Tetradec-2-enoyl-[acp] in the p_Night. fatty-acid synthase, no gene assigned.
- (3R)-3-Hydroxypalmitoyl-[acyl-carrier protein] <=> H2O_p + trans-Hexadec-2-enoyl-[acp] in the p_Night. fatty-acid synthase, no gene assigned.
- H2O_p + Hexadecanoyl-[acp] <=> Hexadecanoic acid_p in the p_Night. Oleoyl-[acyl-carrier-protein] hydrolase, no gene assigned.
- Hexadecanoyl-[acp] + NAD+ <=> NADH + trans-Hexadec-2-enoyl-[acp] in the p_Night. enoyl-[acyl-carrier protein] reductase [NADH], chloroplast, putative / NADH-dependent enoyl-ACP reductase, putative, no gene assigned.
- NAD+ + Tetradecanoyl-[acp] <=> NADH + trans-Tetradec-2-enoyl-[acp] in the p_Night. enoyl-[acyl-carrier protein] reductase [NADH], chloroplast, putative / NADH-dependent enoyl-ACP reductase, putative, no gene assigned.
- Dodecanoyl-[acyl-carrier protein] + NAD+ <=> NADH + trans-Dodec-2-enoyl-[acp] in the p_Night. enoyl-[acyl-carrier protein] reductase [NADH], chloroplast, putative / NADH-dependent enoyl-ACP reductase, putative, no gene assigned.
- Decanoyl-[acp] + NAD+ <=> NADH + trans-Dec-2-enoyl-[acp] in the p_Night. enoyl-[acyl-carrier protein] reductase [NADH], chloroplast, putative / NADH-dependent enoyl-ACP reductase, putative, no gene assigned.
- NAD+ + Octanoyl-[acp] <=> NADH + trans-Oct-2-enoyl-[acp] in the p_Night. enoyl-[acyl-carrier protein] reductase [NADH], chloroplast, putative / NADH-dependent enoyl-ACP reductase, putative, no gene assigned.
- Hexanoyl-[acp] + NAD+ <=> NADH + trans-Hex-2-enoyl-[acp] in the p_Night. enoyl-[acyl-carrier protein] reductase [NADH], chloroplast, putative / NADH-dependent enoyl-ACP reductase, putative, no gene assigned.
- Hexadecanoyl-[acp] + Oxygen_c + Reduced acceptor => Acceptor + 2 H2O_c + Hexadecenoyl-[acyl-carrier protein] in the c_Night. acyl-(acyl-carrier-protein) desaturase, putative / stearoyl-ACP desaturase, putative, encoded by FTM1 or AT3G02610 or AT3G02620 or AT3G02630 or AT5G16230 or AT5G16240.

Genes: ACC1, CAC3, LACS2, LACS3, LACS9, LACS6, AT4G11030, AAE15, LACS4, LACS7, KAS III, AT2G04540, NF, FATB, FTM1, AT3G02610, AT3G02620, AT3G02630, AT5G16230, AT5G16240, FaTA, FAB1, AT1G24360, AT1G63380, AT3G03980, AT3G04000, AT4G13180, AT2G22230, AT5G10160, PAS2, MOD1, CER10

Subsystem: Fatty acid biosynthesis